Lactobacillus plantarum strain NRCC1 (Tjmoutinho/Lactobacillus): Glycolysis / Gluconeogenesis
Organism: Lactiplantibacillus plantarum
22 reactions and 41 genes.
The model file names no subsystems; reactions are grouped by the subsystem or pathway that their identifiers have in BiGG, VMH, KEGG or MetaCyc, so a group may be only a fragment of its pathway.

1. ATP:oxaloacetate carboxy-lyase (transphosphorylating;phosphoenolpyruvate-forming) (rxn00247_c), EC 4.1.1.49
   ATP + Oxaloacetate → ADP + CO2 + Phosphoenolpyruvate  (cytosol)
   Genes: 1590_._263_._peg_._2788

2. ITP:oxaloacetate carboxy-lyase (adding ITP; phosphoenolpyruvate-forming) (rxn00519_c), EC 4.1.1.32
   Oxaloacetate + ITP ⇌ CO2 + Phosphoenolpyruvate + IDP  (cytosol)
   Genes: 1590_._263_._peg_._1299

3. ATP:pyruvate 2-O-phosphotransferase (rxn00148_c), EC 2.7.1.40
   ATP + Pyruvate ⇌ ADP + Phosphoenolpyruvate + H+  (cytosol)
   Genes: 1590_._263_._peg_._1549

4. 2-phospho-D-glycerate hydro-lyase (phosphoenolpyruvate-forming) (rxn00459_c), EC 4.2.1.11
   2-Phospho-D-glycerate ⇌ H2O + Phosphoenolpyruvate  (cytosol)
   Genes: 1590_._263_._peg_._1569 or 1590_._263_._peg_._1570 or 1590_._263_._peg_._642

5. Salicin 6-phosphate glucohydrolase (rxn03482_c), EC 3.2.1.86
   H2O + Salicin-6P → beta-D-Glucose 6-phosphate + Saligenin  (cytosol)
   Genes: (1590_._263_._peg_._2258 or 1590_._263_._peg_._2259 or 1590_._263_._peg_._2459 or 1590_._263_._peg_._2871 or 1590_._263_._peg_._2874 or 1590_._263_._peg_._2875 or 1590_._263_._peg_._390) or (1590_._263_._peg_._2258 or 1590_._263_._peg_._2259 or 1590_._263_._peg_._2459 or 1590_._263_._peg_._2871 or 1590_._263_._peg_._2874 or 1590_._263_._peg_._2875 or 1590_._263_._peg_._390)

6. beta-D-Glucose 6-phosphate ketol-isomerase (rxn02380_c), EC 5.3.1.9
   beta-D-Glucose 6-phosphate ⇌ D-fructose-6-phosphate  (cytosol)
   Genes: 1590_._263_._peg_._2024 or 1590_._263_._peg_._2025

7. ATP:beta-D-glucose 6-phosphotransferase (rxn01169_c), EC 2.7.1.1, 2.7.1.2
   ATP + beta-D-Glucose ⇌ ADP + H+ + beta-D-Glucose 6-phosphate  (cytosol)
   Genes: 1590_._263_._peg_._1262

8. alpha-D-Glucose 6-phosphate ketol-isomerase (rxn01977_c), EC 5.1.3.15, 5.3.1.9
   D-glucose-6-phosphate ⇌ beta-D-Glucose 6-phosphate  (cytosol)
   Genes: 1590_._263_._peg_._2024 or 1590_._263_._peg_._2025

9. D-Glyceraldehyde-3-phosphate:NAD+ oxidoreductase(phosphorylating) (rxn00781_c), EC 1.2.1.12, 1.2.1.59
   NAD + Phosphate + Glyceraldehyde3-phosphate ⇌ NADH + H+ + 1,3-Bisphospho-D-glycerate  (cytosol)
   Genes: 1590_._263_._peg_._639

10. ATP:3-phospho-D-glycerate 1-phosphotransferase (rxn01100_c), EC 2.7.2.3
   ATP + 3-Phosphoglycerate ⇌ ADP + 1,3-Bisphospho-D-glycerate  (cytosol)
   Genes: 1590_._263_._peg_._640

11. GTP:oxaloacetate carboxy-lyase (adding GTP;phosphoenolpyruvate-forming) (rxn00305_c), EC 4.1.1.32
   Oxaloacetate + GTP → CO2 + GDP + Phosphoenolpyruvate  (cytosol)
   Genes: 1590_._263_._peg_._1299

12. (S)-Lactate:NAD+ oxidoreductase (rxn00499_c), EC 1.1.1.27
   NAD + L-Lactate ⇌ NADH + Pyruvate + H+  (cytosol)
   Genes: (1590_._263_._peg_._1944 or 1590_._263_._peg_._310 or 1590_._263_._peg_._459 or 1590_._263_._peg_._896 or 1590_._263_._peg_._977) or (1590_._263_._peg_._1944 or 1590_._263_._peg_._310 or 1590_._263_._peg_._459 or 1590_._263_._peg_._896 or 1590_._263_._peg_._977)

13. pyruvate:thiamin diphosphate acetaldehydetransferase (decarboxylating) (rxn00011_c), EC 1.2.4.1, 2.2.1.6, 4.1.1.1
   Pyruvate + TPP + H+ → CO2 + 2-Hydroxyethyl-ThPP  (cytosol)
   Genes: 1590_._263_._peg_._819 or (1590_._263_._peg_._1773 and 1590_._263_._peg_._1774)

14. 2-(alpha-Hydroxyethyl)thiamine diphosphate:lipoamide (rxn02342_c), EC 1.2.4.1
   Lipoamide + 2-Hydroxyethyl-ThPP ⇌ TPP + S-Acetyldihydrolipoamide  (cytosol)
   Genes: 1590_._263_._peg_._1773 and 1590_._263_._peg_._1774

15. acetyl-CoA:enzyme N6-(dihydrolipoyl)lysine S-acetyltransferase (rxn01871_c), EC 2.3.1.12
   Acetyl-CoA + Dihydrolipoamide ⇌ CoA + S-Acetyldihydrolipoamide  (cytosol)
   Genes: 1590_._263_._peg_._1772

16. D-glyceraldehyde-3-phosphate aldose-ketose-isomerase (rxn00747_c), EC 5.3.1.1
   Glyceraldehyde3-phosphate ⇌ Glycerone-phosphate  (cytosol)
   Genes: 1590_._263_._peg_._641

17. Arbutin 6-phosphate glucohydrolase (rxn03481_c), EC 3.2.1.86
   H2O + Arbutin-6P → Quinol + beta-D-Glucose 6-phosphate  (cytosol)
   Genes: (1590_._263_._peg_._2258 or 1590_._263_._peg_._2259 or 1590_._263_._peg_._2459 or 1590_._263_._peg_._2871 or 1590_._263_._peg_._2874 or 1590_._263_._peg_._2875 or 1590_._263_._peg_._390) or (1590_._263_._peg_._2258 or 1590_._263_._peg_._2259 or 1590_._263_._peg_._2459 or 1590_._263_._peg_._2871 or 1590_._263_._peg_._2874 or 1590_._263_._peg_._2875 or 1590_._263_._peg_._390)

18. 2-Phospho-D-glycerate 2,3-phosphomutase (rxn01106_c), EC 5.4.2.1, 5.4.2.11, 5.4.2.12
   2-Phospho-D-glycerate ⇌ 3-Phosphoglycerate  (cytosol)
   Genes: 1590_._263_._peg_._2586 or 1590_._263_._peg_._510

19. Ethanol:NAD+ oxidoreductase (rxn00543_c), EC 1.1.1.1, 1.1.1.71
   NAD + Ethanol ⇌ NADH + H+ + Acetaldehyde  (cytosol)
   Genes: (1590_._263_._peg_._1346 or 1590_._263_._peg_._2345 or 1590_._263_._peg_._2494 or 1590_._263_._peg_._291 or 1590_._263_._peg_._2987) or (1590_._263_._peg_._1346 or 1590_._263_._peg_._2345 or 1590_._263_._peg_._2494 or 1590_._263_._peg_._291 or 1590_._263_._peg_._2987)

20. Acetaldehyde:NAD+ oxidoreductase (rxn00506_c), EC 1.2.1.3, 1.2.1.5
   H2O + NAD + Acetaldehyde → NADH + Acetate + 2 H+  (cytosol)
   Genes: 1590_._263_._peg_._39

21. alpha-D-Glucose 1-phosphate 1,6-phosphomutase (rxn00704_c), EC 5.4.2.2, 5.4.2.5
   Glucose-1-phosphate ⇌ D-glucose-6-phosphate  (cytosol)
   Genes: 1590_._263_._peg_._618 or (1590_._263_._peg_._25 or 1590_._263_._peg_._55)

22. D-glucose 1-epimerase (rxn01171_c), EC 5.1.3.3
   D-Glucose ⇌ beta-D-Glucose  (cytosol)
   Genes: 1590_._263_._peg_._2846 or 1590_._263_._peg_._675

Genes: 1590_._263_._peg_._2788, 1590_._263_._peg_._1773, 1590_._263_._peg_._1774, 1590_._263_._peg_._1299, 1590_._263_._peg_._1549, 1590_._263_._peg_._2258, 1590_._263_._peg_._2259, 1590_._263_._peg_._2459, 1590_._263_._peg_._2871, 1590_._263_._peg_._2874, 1590_._263_._peg_._2875, 1590_._263_._peg_._390, 1590_._263_._peg_._639, 1590_._263_._peg_._39, 1590_._263_._peg_._2024, 1590_._263_._peg_._2025, 1590_._263_._peg_._1944, 1590_._263_._peg_._310, 1590_._263_._peg_._459, 1590_._263_._peg_._896, 1590_._263_._peg_._977, 1590_._263_._peg_._641, 1590_._263_._peg_._1772, 1590_._263_._peg_._1262, 1590_._263_._peg_._640, 1590_._263_._peg_._2586, 1590_._263_._peg_._510, 1590_._263_._peg_._1346, 1590_._263_._peg_._2345, 1590_._263_._peg_._2494, 1590_._263_._peg_._291, 1590_._263_._peg_._2987, 1590_._263_._peg_._819, 1590_._263_._peg_._1569, 1590_._263_._peg_._1570, 1590_._263_._peg_._642, 1590_._263_._peg_._618, 1590_._263_._peg_._25, 1590_._263_._peg_._55, 1590_._263_._peg_._2846, 1590_._263_._peg_._675